Pyrimidine synthesis in Prevotella amnii DSM 23384 JCM 14753
Subsystem of AGORA2 Prevotella amnii DSM 23384 JCM 14753, a genome-scale metabolic model of Prevotella amnii DSM 23384 JCM 14753, version 2.01. It holds 12 reactions and 16 genes.
Reactions are grouped by the subsystem they have in other AGORA2 strains.

1. Carbamoyl-Phosphate Synthase (Glutamine-Hydrolysing), EC 6.3.5.5
   2 ATP + L-glutamine + H2O + Bicarbonate => 2 ADP + Carbamoyl phosphate + L-glutamate + 2 H+ + phosphate  (cytoplasm)
   Genes: F596_RS0100950 and F596_RS0100955

2. aspartate carbamoyltransferase, EC 2.1.3.2
   L-aspartate + Carbamoyl phosphate => N-Carbamoyl-L-aspartate + H+ + phosphate  (cytoplasm)
   Genes: F596_RS0101265 or F596_RS0101270

3. Dihydroorotase, EC 3.5.2.3
   (S)-dihydroorotate + H2O <=> N-Carbamoyl-L-aspartate + H+  (cytoplasm)
   Genes: F596_RS0105645

4. CTP Synthase (Glutamine), EC 6.3.4.2
   ATP + L-glutamine + H2O + UTP => ADP + CTP + L-glutamate + 2 H+ + phosphate  (cytoplasm)
   Genes: F596_RS0101925

5. dihydoorotic acid dehydrogenase (quinone8), EC 1.3.5.2
   (S)-dihydroorotate + Ubiquinone-8 => Orotate + Ubiquinol-8  (cytoplasm)
   Genes: F596_RS0100525 and F596_RS0100520

6. Orotidine-5-phosphate pyrophosphate phosphoribosyltransferase, EC 2.4.2.10
   Orotate + 5-Phospho-alpha-D-ribose 1-diphosphate => Orotidine 5-phosphate + Diphosphate  (cytoplasm)
   Genes: F596_RS0103355

7. Orotidine-5-Phosphate Decarboxylase, EC 4.1.1.23
   H+ + Orotidine 5-phosphate => CO2 + UMP  (cytoplasm)
   Genes: F596_RS0108445

8. dihydroorotic acid (menaquinone-8), EC 1.3.5.2
   (S)-dihydroorotate + Menaquinone 8 => Menaquinol 8 + Orotate  (cytoplasm)
   Genes: F596_RS0100525 and F596_RS0100520

9. Uridine Kinase (ATP:Uridine), EC 2.7.1.213, 2.7.1.48
   ATP + Uridine => ADP + H+ + UMP  (cytoplasm)
   Genes: F596_RS0104330 or F596_RS0104750

10. uridine kinase (GTP:Uridine), EC 2.7.1.48
   GTP + Uridine => GDP + H+ + UMP  (cytoplasm)
   Genes: F596_RS0104750 or F596_RS0104330

11. uridine kinase (ITP:Uridine), EC 2.7.1.48
   ITP(3-) + Uridine => H+ + IDP(3-) + UMP  (cytoplasm)
   Genes: F596_RS0104750 or F596_RS0104330

12. yUMP synthetase, EC 4.2.1.70
   alpha-D-Ribose 5-phosphate + uracil <=> H2O + Pseudouridine 5-phosphate  (cytoplasm)
   Genes: (F596_RS0101570 and F596_RS0108765) or (unknown gene and F596_RS0103715 and F596_RS0109145 and unknown genes